# Biosynthesis of secondary metabolites - Bartonella henselae Houston-1 (part 2 of 2)
KEGG pathway bhe01110
Organism: Bartonella henselae Houston-1 (Prokaryotes > Bacteria > Alphaproteobacteria > Bartonella)
The steps and any description are KEGG's general ones. This genome's genes are matched to them by orthology.

## Further reactions
- Malonyl-CoA <=> Dodecanoyl-[acyl-carrier protein]. Malonyl-CoA + Acetyl-CoA <=> Dodecanoyl-[acyl-carrier protein] (R11671). Catalysed by 3-oxoacyl-[acyl-carrier protein] reductase: fabG (BH05350); enoyl-[acyl-carrier protein] reductase I: fabI1 (BH01270), fabI2 (BH04310); [acyl-carrier-protein] S-malonyltransferase: fabD.
- L-Aspartate <=> Oxaloacetate. L-Aspartate + 2-Oxoglutarate <=> Oxaloacetate + L-Glutamate (R00355, EC 2.6.1.1). Catalysed by aspartate aminotransferase: aatA.
- Pyruvate <=> Phosphoenolpyruvate. ATP + Pyruvate <=> ADP + Phosphoenolpyruvate (R00200, EC 2.7.1.40). Catalysed by pyruvate kinase: pykA (BH15120).
- Pyruvate <=> Acetyl-CoA. Pyruvate + CoA + NAD+ <=> Acetyl-CoA + CO2 + NADH + H+ (R00209, EC 1.2.1.104). Catalysed by pyruvate dehydrogenase E1 component subunit alpha: pdhA (BH05750); pyruvate dehydrogenase E1 component subunit beta: pdhB (BH05760); dihydrolipoyl dehydrogenase: pdhD1, pdhD2; pyruvate dehydrogenase E2 component (dihydrolipoyllysine-residue acetyltransferase): pdhC (BH05770).
- L-Tyrosine <=> 3-(4-Hydroxyphenyl)pyruvate. L-Tyrosine + 2-Oxoglutarate <=> 3-(4-Hydroxyphenyl)pyruvate + L-Glutamate (R00734, EC 2.6.1.1). Catalysed by aspartate aminotransferase: aatA.
- Dimethylallyl diphosphate <=> tRNA containing 6-isopentenyladenosine. Dimethylallyl diphosphate + tRNA adenine <=> Diphosphate + tRNA containing 6-isopentenyladenosine (R01122, EC 2.5.1.75). Catalysed by tRNA dimethylallyltransferase: miaA (BH10930).
- Dimethylallyl diphosphate <=> 1-Hydroxy-2-methyl-2-butenyl 4-diphosphate. Dimethylallyl diphosphate + 2 Oxidized ferredoxin + H2O <=> 1-Hydroxy-2-methyl-2-butenyl 4-diphosphate + 2 Reduced ferredoxin + 2 H+ (R08210, EC 1.17.7.4). Catalysed by 4-hydroxy-3-methylbut-2-en-1-yl diphosphate reductase: lytB.
- 2-Oxoglutarate <=> Succinyl-CoA. 2-Oxoglutarate + CoA + NAD+ <=> Succinyl-CoA + CO2 + NADH + H+ (R08549, EC 1.2.1.105). Catalysed by 2-oxoglutarate dehydrogenase E1 component: sucA (BH16540); dihydrolipoyl dehydrogenase: pdhD1, pdhD2; 2-oxoglutarate dehydrogenase E2 component (dihydrolipoamide succinyltransferase): sucB (BH16530).
- L-Glutamate <=> L-Glutamyl 5-phosphate. ATP + L-Glutamate <=> ADP + L-Glutamyl 5-phosphate (R00239, EC 2.7.2.11). Catalysed by glutamate 5-kinase: proB (BH01570).
- L-Glutamate <=> N-Acetyl-L-glutamate. Acetyl-CoA + L-Glutamate <=> CoA + N-Acetyl-L-glutamate (R00259, EC 2.3.1.1). Catalysed by glutamate N-acetyltransferase / amino-acid N-acetyltransferase: argJ (BH02010).
- N-Acetyl-L-glutamate <=> N-Acetyl-L-glutamate 5-phosphate. ATP + N-Acetyl-L-glutamate <=> ADP + N-Acetyl-L-glutamate 5-phosphate (R02649, EC 2.7.2.8). Catalysed by acetylglutamate kinase: argB (BH00690).
- Heme <=> Heme O. Heme + H2O + trans,trans-Farnesyl diphosphate <=> Heme O + Diphosphate (R07411, EC 2.5.1.141). Catalysed by heme o synthase: cyoE (BH04400).
- Heme O <=> Heme A. Heme O + H2O + 2 Acceptor <=> Heme A + 2 Reduced acceptor (R07412, EC 1.17.99.9). Catalysed by heme a synthase: BH07520.
- 3-Phospho-D-glycerate <=> 3-Phospho-D-glyceroyl phosphate. ATP + 3-Phospho-D-glycerate <=> ADP + 3-Phospho-D-glyceroyl phosphate (R01512, EC 2.7.2.3). Catalysed by phosphoglycerate kinase: pgk (BH15070).
- L-Serine <=> Pyruvate. L-Serine <=> Pyruvate + Ammonia (R00220, EC 4.3.1.17, 4.3.1.19). Catalysed by L-serine dehydratase: sdaA (BH06140); threonine dehydratase: ilvA (BH10760).
- O-Phospho-L-serine <=> 3-Phosphonooxypyruvate. O-Phospho-L-serine + 2-Oxoglutarate <=> 3-Phosphonooxypyruvate + L-Glutamate (R04173, EC 2.6.1.52). Catalysed by phosphoserine aminotransferase: serC (BH03780).
- 2-Oxo-5-methylthiopentanoic acid <=> Homomethionine. 2-Oxo-5-methylthiopentanoic acid + L-Amino acid <=> Homomethionine + 2-Oxo acid (R08622, EC 2.6.1.-). Catalysed by branched-chain amino acid aminotransferase: ilvE.
- 2-Phospho-D-glycerate <=> Phosphoenolpyruvate. 2-Phospho-D-glycerate <=> Phosphoenolpyruvate + H2O (R00658, EC 4.2.1.11). Catalysed by enolase 1/2/3: eno (BH05720).
- 2-Phospho-D-glycerate <=> 3-Phospho-D-glycerate (R01518, EC 5.4.2.11). Catalysed by 2,3-bisphosphoglycerate-dependent phosphoglycerate mutase: gpmA (BH12450).
- Ammonia <=> L-Glutamine. L-Glutamine + H2O <=> L-Glutamate + Ammonia (R00256, EC 3.5.1.2, 6.3.5.5). Catalysed by carbamoyl-phosphate synthase large subunit: carB; carbamoyl-phosphate synthase small subunit: carA; phosphoribosylformylglycinamidine synthase subunit PurQ / glutaminase: purQ (BH09730).
- L-Proline <=> (S)-1-Pyrroline-5-carboxylate. L-Proline + NAD+ <=> (S)-1-Pyrroline-5-carboxylate + NADH + H+ (R01248, EC 1.5.1.2). Catalysed by pyrroline-5-carboxylate reductase: proC (BH12330).
- L-Proline <=> (S)-1-Pyrroline-5-carboxylate. L-Proline + NADP+ <=> (S)-1-Pyrroline-5-carboxylate + NADPH + H+ (R01251, EC 1.5.1.2). Catalysed by pyrroline-5-carboxylate reductase: proC.
- Links D-Glyceraldehyde and D-Glycerate. D-Glyceraldehyde + NAD+ + H2O <=> D-Glycerate + NADH + H+ (R01752, EC 1.2.1.3). Catalysed by aldehyde dehydrogenase (NAD+): aldA.
- CDP-diacylglycerol <=> Phosphatidylserine. CDP-diacylglycerol + L-Serine <=> CMP + Phosphatidylserine (R01800, EC 2.7.8.8). Catalysed by CDP-diacylglycerol---serine O-phosphatidyltransferase: pssA (BH05220).
- Phosphatidylserine <=> Phosphatidylethanolamine. Phosphatidylserine <=> Phosphatidylethanolamine + CO2 (R02055, EC 4.1.1.65). Catalysed by phosphatidylserine decarboxylase: psdA (BH05210).
- Phosphatidate <=> CDP-diacylglycerol. CTP + Phosphatidate <=> Diphosphate + CDP-diacylglycerol (R01799, EC 2.7.7.41). Catalysed by phosphatidate cytidylyltransferase: cdsA1 (BH06260).
- CDP-diacylglycerol <=> Phosphatidylcholine. CDP-diacylglycerol + Choline <=> CMP + Phosphatidylcholine (R05794, EC 2.7.8.24). Catalysed by phosphatidylcholine synthase: pcsA (BH08530).
- Phosphatidate <=> 1-Acyl-sn-glycerol 3-phosphate. Phosphatidate + CoA <=> 1-Acyl-sn-glycerol 3-phosphate + Acyl-CoA (R02241, EC 2.3.1.51). Catalysed by 1-acyl-sn-glycerol-3-phosphate acyltransferase: plsC (BH16290).
- ADP <=> ATP. ATP + NDP <=> ADP + Nucleoside triphosphate (R00331, EC 2.7.4.6). Catalysed by nucleoside-diphosphate kinase: ndk (BH05530).
- L-Glutamate 5-semialdehyde <=> L-Glutamyl 5-phosphate. L-Glutamate 5-semialdehyde + Orthophosphate + NADP+ <=> L-Glutamyl 5-phosphate + NADPH + H+ (R03313, EC 1.2.1.41). Catalysed by glutamate-5-semialdehyde dehydrogenase: proA (BH01580).
- N-Acetyl-L-glutamate 5-semialdehyde <=> N-Acetyl-L-glutamate 5-phosphate. N-Acetyl-L-glutamate 5-semialdehyde + Orthophosphate + NADP+ <=> N-Acetyl-L-glutamate 5-phosphate + NADPH + H+ (R03443, EC 1.2.1.38). Catalysed by N-acetyl-gamma-glutamyl-phosphate reductase: argC (BH07530).
- L-Ornithine <=> Putrescine. L-Ornithine <=> Putrescine + CO2 (R00670, EC 4.1.1.17). Catalysed by ornithine decarboxylase: BH12730.
- sn-Glycerol 3-phosphate <=> Glycerone phosphate. sn-Glycerol 3-phosphate + NAD+ <=> Glycerone phosphate + NADH + H+ (R00842, EC 1.1.1.94). Catalysed by glycerol-3-phosphate dehydrogenase (NAD(P)+): gpsA (BH01260).
- sn-Glycerol 3-phosphate <=> Glycerone phosphate. sn-Glycerol 3-phosphate + NADP+ <=> Glycerone phosphate + NADPH + H+ (R00844, EC 1.1.1.94). Catalysed by glycerol-3-phosphate dehydrogenase (NAD(P)+): gpsA.
- sn-Glycerol 3-phosphate <=> Glycerone phosphate. sn-Glycerol 3-phosphate + FAD <=> Glycerone phosphate + FADH2 (R00848, EC 1.1.5.3). Catalysed by glycerol-3-phosphate dehydrogenase: glpD (BH08080).
- sn-Glycerol 3-phosphate <=> 1-Acyl-sn-glycerol 3-phosphate. Acyl phosphate + sn-Glycerol 3-phosphate <=> 1-Acyl-sn-glycerol 3-phosphate + Orthophosphate (R12241, EC 2.3.1.275). Catalysed by acyl phosphate:glycerol-3-phosphate acyltransferase: BH08180.
- D-Ribulose 5-phosphate <=> D-Xylulose 5-phosphate (R01529, EC 5.1.3.1). Catalysed by ribulose-phosphate 3-epimerase: rpe (BH09680).
- 2-Polyprenyl-6-methoxyphenol <=> 2-Polyprenyl-6-methoxy-1,4-benzoquinone. 2-Polyprenyl-6-methoxyphenol + Oxygen <=> 2-Polyprenyl-6-methoxy-1,4-benzoquinone + H2O (R08773, EC 1.14.13.-). Catalysed by 2-octaprenyl-6-methoxyphenol hydroxylase: ubiH, BH15520.
- 2-Polyprenyl-6-methoxy-1,4-benzoquinone <=> 2-Polyprenyl-3-methyl-6-methoxy-1,4-benzoquinone. 2-Polyprenyl-6-methoxy-1,4-benzoquinone + S-Adenosyl-L-methionine <=> 2-Polyprenyl-3-methyl-6-methoxy-1,4-benzoquinone + S-Adenosyl-L-homocysteine (R08774). Catalysed by demethylmenaquinone methyltransferase / 2-methoxy-6-polyprenyl-1,4-benzoquinol methylase: ubiE.
- D-Fructose 1,6-bisphosphate <=> Glycerone phosphate + D-Glyceraldehyde 3-phosphate (R01068, EC 4.1.2.13). Catalysed by fructose-bisphosphate aldolase, class I: fbaB (BH15060).
- D-Glyceraldehyde 3-phosphate <=> Glycerone phosphate (R01015, EC 5.3.1.1). Catalysed by triosephosphate isomerase (TIM): tpiA (BH05680).
- D-Glyceraldehyde 3-phosphate <=> 3-Phospho-D-glyceroyl phosphate. D-Glyceraldehyde 3-phosphate + Orthophosphate + NAD+ <=> 3-Phospho-D-glyceroyl phosphate + NADH + H+ (R01061, EC 1.2.1.12). Catalysed by glyceraldehyde 3-phosphate dehydrogenase (phosphorylating): gap (BH15080).
- D-Glyceraldehyde 3-phosphate + D-Fructose 6-phosphate <=> D-Erythrose 4-phosphate + D-Xylulose 5-phosphate. D-Fructose 6-phosphate + D-Glyceraldehyde 3-phosphate <=> D-Erythrose 4-phosphate + D-Xylulose 5-phosphate (R01067, EC 2.2.1.1). Catalysed by transketolase: tktA (BH15090).
- D-Glyceraldehyde 3-phosphate + Sedoheptulose 7-phosphate <=> D-Xylulose 5-phosphate + D-Ribose 5-phosphate. Sedoheptulose 7-phosphate + D-Glyceraldehyde 3-phosphate <=> D-Ribose 5-phosphate + D-Xylulose 5-phosphate (R01641, EC 2.2.1.1). Catalysed by transketolase: tktA.
- D-Ribose 5-phosphate <=> 5-Phospho-alpha-D-ribose 1-diphosphate. ATP + D-Ribose 5-phosphate <=> AMP + 5-Phospho-alpha-D-ribose 1-diphosphate (R01049, EC 2.7.6.1). Catalysed by ribose-phosphate pyrophosphokinase: prsA (BH11830).
- D-Ribose 5-phosphate <=> D-Ribulose 5-phosphate (R01056, EC 5.3.1.6). Catalysed by ribose 5-phosphate isomerase A: rpiA (BH06410).
- D-Glyceraldehyde 3-phosphate + Sedoheptulose 7-phosphate <=> D-Erythrose 4-phosphate + D-Fructose 6-phosphate. Sedoheptulose 7-phosphate + D-Glyceraldehyde 3-phosphate <=> D-Erythrose 4-phosphate + D-Fructose 6-phosphate (R08575, EC 2.2.1.2). Catalysed by transaldolase: talC (BH15370).
- D-Fructose 6-phosphate <=> D-Fructose 1,6-bisphosphate. D-Fructose 1,6-bisphosphate + H2O <=> D-Fructose 6-phosphate + Orthophosphate (R00762, EC 3.1.3.11). Catalysed by fructose-1,6-bisphosphatase II / sedoheptulose-1,7-bisphosphatase: glpX (BH10020).
- 2-Oxoadipate <=> Glutaryl-CoA. 2-Oxoadipate + CoA + NAD+ <=> Glutaryl-CoA + CO2 + NADH + H+ (R01933, EC 1.2.1.-). Catalysed by dihydrolipoyl dehydrogenase: pdhD1, pdhD2; 2-oxoglutarate dehydrogenase E2 component (dihydrolipoamide succinyltransferase): sucB.
- Prephenate <=> 3-(4-Hydroxyphenyl)pyruvate. Prephenate + NAD+ <=> 3-(4-Hydroxyphenyl)pyruvate + CO2 + NADH + H+ (R01728, EC 1.3.1.12). Catalysed by cyclohexadieny/prephenate dehydrogenase: tyrC.
- Isocitrate <=> Oxalosuccinate. Isocitrate + NADP+ <=> Oxalosuccinate + NADPH + H+ (R01899, EC 1.1.1.42). Catalysed by isocitrate dehydrogenase: icdA (BH10050).
- Oxalosuccinate <=> 2-Oxoglutarate. Oxalosuccinate <=> 2-Oxoglutarate + CO2 (R00268, EC 1.1.1.42). Catalysed by isocitrate dehydrogenase: icdA.
- (S)-Malate <=> Fumarate. (S)-Malate <=> Fumarate + H2O (R01082, EC 4.2.1.2). Catalysed by fumarate hydratase, class II: fumC (BH13550).
- D-Glucose 1-phosphate <=> alpha-D-Glucose 6-phosphate (R00959, EC 5.4.2.2). Catalysed by phosphoglucomutase: pgm (BH13570).
- alpha-D-Glucose 6-phosphate <=> beta-D-Glucose 6-phosphate (R02739, EC 5.3.1.9). Catalysed by glucose-6-phosphate isomerase: gpi (BH01370).
- beta-D-Glucose 6-phosphate <=> D-Glucono-1,5-lactone 6-phosphate. beta-D-Glucose 6-phosphate + NADP+ <=> D-Glucono-1,5-lactone 6-phosphate + NADPH + H+ (R02736, EC 1.1.1.363, 1.1.1.49). Catalysed by glucose-6-phosphate 1-dehydrogenase: zwf (BH03910).
- D-Glucono-1,5-lactone 6-phosphate <=> 6-Phospho-D-gluconate. D-Glucono-1,5-lactone 6-phosphate + H2O <=> 6-Phospho-D-gluconate (R02035, EC 3.1.1.31). Catalysed by 6-phosphogluconolactonase: pgl (BH03920).
- beta-D-Glucose 6-phosphate <=> D-Glucono-1,5-lactone 6-phosphate. beta-D-Glucose 6-phosphate + NAD+ <=> D-Glucono-1,5-lactone 6-phosphate + NADH + H+ (R10907, EC 1.1.1.363). Catalysed by glucose-6-phosphate 1-dehydrogenase: zwf.
- alpha-D-Glucose 6-phosphate <=> beta-D-Fructose 6-phosphate (R02740, EC 5.3.1.9). Catalysed by glucose-6-phosphate isomerase: gpi.
- alpha-D-Glucose 6-phosphate <=> D-Fructose 6-phosphate (R13199, EC 5.3.1.9). Catalysed by glucose-6-phosphate isomerase: gpi.
- D-Glucose 1-phosphate <=> D-Glucose 6-phosphate (R08639, EC 5.4.2.2). Catalysed by phosphoglucomutase: pgm.
- D-Glucose 6-phosphate <=> D-Fructose 6-phosphate (R00771, EC 5.3.1.9). Catalysed by glucose-6-phosphate isomerase: gpi.
- 1D-myo-Inositol 3-phosphate <=> myo-Inositol. 1D-myo-Inositol 3-phosphate + H2O <=> myo-Inositol + Orthophosphate (R01187, EC 3.1.3.25). Catalysed by myo-inositol-1(or 4)-monophosphatase: BH02640, suhB (BH15030).
- Succinate <=> Succinyl-CoA. ATP + Succinate + CoA <=> ADP + Orthophosphate + Succinyl-CoA (R00405, EC 6.2.1.5). Catalysed by succinyl-CoA synthetase alpha subunit: sucD (BH16550); succinyl-CoA synthetase beta subunit: sucC (BH16560).
- Succinate <=> Fumarate. Quinone + Succinate <=> Hydroquinone + Fumarate (R02164, EC 1.3.5.1). Catalysed by succinate dehydrogenase flavoprotein subunit: sdhA (BH15780); succinate dehydrogenase iron-sulfur subunit: sdhB (BH15770); succinate dehydrogenase cytochrome b subunit: sdhC (BH15800); succinate dehydrogenase membrane anchor subunit: sdhD (BH15790).
- L-Threonine <=> 2-Oxobutanoate. L-Threonine <=> 2-Oxobutanoate + Ammonia (R00996, EC 4.3.1.19). Catalysed by threonine dehydratase: ilvA.
- Aminofructose 6-phosphate <=> Iminoerythrose 4-phosphate. Aminofructose 6-phosphate + D-Ribose 5-phosphate <=> Iminoerythrose 4-phosphate + Sedoheptulose 7-phosphate (R06590, EC 2.2.1.1). Catalysed by transketolase: tktA.
- AMP <=> ADP. ATP + AMP <=> 2 ADP (R00127, EC 2.7.4.3). Catalysed by adenylate kinase: adk (BH10300).
- IMP <=> 1-(5'-Phosphoribosyl)-5-formamido-4-imidazolecarboxamide. IMP + H2O <=> 1-(5'-Phosphoribosyl)-5-formamido-4-imidazolecarboxamide (R01127, EC 3.5.4.10). Catalysed by phosphoribosylaminoimidazolecarboxamide formyltransferase / IMP cyclohydrolase: purH (BH15970).
- IMP <=> Xanthosine 5'-phosphate. IMP + NAD+ + H2O <=> Xanthosine 5'-phosphate + NADH + H+ (R01130, EC 1.1.1.205). Catalysed by IMP dehydrogenase: guaB (BH01800).
- L-Asparagine <=> L-Aspartate. L-Asparagine + H2O <=> L-Aspartate + Ammonia (R00485, EC 3.5.1.1). Catalysed by L-asparaginase: ansA (BH02060).
- 5-Phosphoribosylamine <=> 5-Phospho-alpha-D-ribose 1-diphosphate. 5-Phosphoribosylamine + Diphosphate + L-Glutamate <=> L-Glutamine + 5-Phospho-alpha-D-ribose 1-diphosphate + H2O (R01072, EC 2.4.2.14). Catalysed by amidophosphoribosyltransferase: purF (BH05240).
- L-Leucine <=> 4-Methyl-2-oxopentanoate. L-Leucine + 2-Oxoglutarate <=> 4-Methyl-2-oxopentanoate + L-Glutamate (R01090, EC 2.6.1.42). Catalysed by branched-chain amino acid aminotransferase: ilvE.
- Apo-[acyl-carrier protein] <=> Acyl-carrier protein. CoA + Apo-[acyl-carrier protein] <=> Adenosine 3',5'-bisphosphate + Acyl-carrier protein (R01625, EC 2.7.8.7). Catalysed by holo-[acyl-carrier protein] synthase: acpS (BH05070).
- N-Acetylornithine <=> N-Acetyl-L-glutamate 5-semialdehyde. N-Acetylornithine + 2-Oxoglutarate <=> N-Acetyl-L-glutamate 5-semialdehyde + L-Glutamate (R02283, EC 2.6.1.11). Catalysed by acetylornithine/N-succinyldiaminopimelate aminotransferase: argD (BH01090).
- 5-Phosphoribosylamine <=> 5'-Phosphoribosylglycinamide. ATP + 5-Phosphoribosylamine + Glycine <=> ADP + Orthophosphate + 5'-Phosphoribosylglycinamide (R04144, EC 6.3.4.13). Catalysed by phosphoribosylamine---glycine ligase: purD (BH04270).
- 5'-Phosphoribosylglycinamide <=> 5'-Phosphoribosyl-N-formylglycinamide. 10-Formyltetrahydrofolate + 5'-Phosphoribosylglycinamide <=> Tetrahydrofolate + 5'-Phosphoribosyl-N-formylglycinamide (R04325, EC 2.1.2.2). Catalysed by phosphoribosylglycinamide formyltransferase 1: purN (BH09570).
- 5'-Phosphoribosyl-N-formylglycinamide <=> 2-(Formamido)-N1-(5'-phosphoribosyl)acetamidine. ATP + 5'-Phosphoribosyl-N-formylglycinamide + L-Glutamine + H2O <=> ADP + Orthophosphate + 2-(Formamido)-N1-(5'-phosphoribosyl)acetamidine + L-Glutamate (R04463, EC 6.3.5.3). Catalysed by phosphoribosylformylglycinamidine synthase subunit PurS: BH09720; phosphoribosylformylglycinamidine synthase subunit PurQ / glutaminase: purQ; phosphoribosylformylglycinamidine synthase subunit PurL: purL (BH09740).
- 2-(Formamido)-N1-(5'-phosphoribosyl)acetamidine <=> Aminoimidazole ribotide. ATP + 2-(Formamido)-N1-(5'-phosphoribosyl)acetamidine <=> ADP + Orthophosphate + Aminoimidazole ribotide (R04208, EC 6.3.3.1). Catalysed by phosphoribosylformylglycinamidine cyclo-ligase: purM (BH09560).
- Aminoimidazole ribotide <=> 5-Carboxyamino-1-(5-phospho-D-ribosyl)imidazole. ATP + Aminoimidazole ribotide + HCO3- <=> ADP + Orthophosphate + 5-Carboxyamino-1-(5-phospho-D-ribosyl)imidazole (R07404, EC 6.3.4.18). Catalysed by 5-(carboxyamino)imidazole ribonucleotide synthase: purK (BH14300).
- 5-Carboxyamino-1-(5-phospho-D-ribosyl)imidazole <=> 1-(5-Phospho-D-ribosyl)-5-amino-4-imidazolecarboxylate (R07405, EC 5.4.99.18). Catalysed by 5-(carboxyamino)imidazole ribonucleotide mutase: purE (BH14290).
- 1-(5-Phospho-D-ribosyl)-5-amino-4-imidazolecarboxylate <=> 1-(5'-Phosphoribosyl)-5-amino-4-(N-succinocarboxamide)-imidazole. ATP + 1-(5-Phospho-D-ribosyl)-5-amino-4-imidazolecarboxylate + L-Aspartate <=> ADP + Orthophosphate + 1-(5'-Phosphoribosyl)-5-amino-4-(N-succinocarboxamide)-imidazole (R04591, EC 6.3.2.6). Catalysed by phosphoribosylaminoimidazole-succinocarboxamide synthase: purC (BH09710).
- 1-(5'-Phosphoribosyl)-5-amino-4-(N-succinocarboxamide)-imidazole <=> 1-(5'-Phosphoribosyl)-5-amino-4-imidazolecarboxamide. 1-(5'-Phosphoribosyl)-5-amino-4-(N-succinocarboxamide)-imidazole <=> Fumarate + 1-(5'-Phosphoribosyl)-5-amino-4-imidazolecarboxamide (R04559, EC 4.3.2.2). Catalysed by adenylosuccinate lyase: purB (BH09690).
- 1-(5'-Phosphoribosyl)-5-amino-4-imidazolecarboxamide <=> 1-(5'-Phosphoribosyl)-5-formamido-4-imidazolecarboxamide. 10-Formyltetrahydrofolate + 1-(5'-Phosphoribosyl)-5-amino-4-imidazolecarboxamide <=> Tetrahydrofolate + 1-(5'-Phosphoribosyl)-5-formamido-4-imidazolecarboxamide (R04560, EC 2.1.2.3). Catalysed by phosphoribosylaminoimidazolecarboxamide formyltransferase / IMP cyclohydrolase: purH.
- 2-Octaprenyl-6-methoxy-1,4-benzoquinone <=> 2-Octaprenyl-3-methyl-6-methoxy-1,4-benzoquinone. 2-Octaprenyl-6-methoxy-1,4-benzoquinone + S-Adenosyl-L-methionine <=> 2-Octaprenyl-3-methyl-6-methoxy-1,4-benzoquinone + S-Adenosyl-L-homocysteine (R04990). Catalysed by demethylmenaquinone methyltransferase / 2-methoxy-6-polyprenyl-1,4-benzoquinol methylase: ubiE.
- 2-Octaprenyl-3-methyl-5-hydroxy-6-methoxy-1,4-benzoquinone <=> Ubiquinone-8. 2-Octaprenyl-3-methyl-5-hydroxy-6-methoxy-1,4-benzoquinone + S-Adenosyl-L-methionine <=> Ubiquinone-8 + S-Adenosyl-L-homocysteine (R05614, EC 2.1.1.64). Catalysed by 2-polyprenyl-6-hydroxyphenyl methylase / 3-demethylubiquinone-9 3-methyltransferase: ubiG.
- UDP-glucose <=> D-Glucose 1-phosphate. UTP + D-Glucose 1-phosphate <=> Diphosphate + UDP-glucose (R00289, EC 2.7.7.9). Catalysed by UTP--glucose-1-phosphate uridylyltransferase: galU (BH01750).
- Prephytoene diphosphate <=> all-trans-Phytoene + Diphosphate (R07270, EC 2.5.1.32). Catalysed by 15-cis-phytoene synthase: BH05660.
- Enzyme N6-(dihydrolipoyl)lysine + NAD+ <=> Enzyme N6-(lipoyl)lysine + NADH + H+ (R07618, EC 1.8.1.4). Catalysed by dihydrolipoyl dehydrogenase: pdhD1, pdhD2.

## Other genes on the map
- ppdK (BH04570): Pyruvate phosphate dikinase [K01006; EC 2.7.9.1]
- plsX (BH07620): Fatty acid/phospholipid synthesis protein [K03621; EC 2.3.1.274]

## Modules complete in this genome
- Shikimate pathway, phosphoenolpyruvate + erythrose-4P => chorismate (M00022)
- Threonine biosynthesis, aspartate => homoserine => threonine (M00018)
